Entner-Doudoroff pathway III (semi-phosphorylative) in an organism or community that the file does not name
Subsystem of R_gnavus (DriesClose/Validation-PaRMMoSaHN), a genome-scale metabolic model of an organism or community that the file does not name. It holds 22 reactions and 11 genes.

1. 2-phospho-D-glycerate hydro-lyase (phosphoenolpyruvate-forming) (rxn00459_c0), EC 4.2.1.11
   2-Phospho-D-glycerate ⇌ H2O + Phosphoenolpyruvate  (cytosol)
   Genes: BPNJPA_06610 or BPNJPA_13120

2. ATP:pyruvate 2-O-phosphotransferase (rxn00148_c0), EC 2.7.1.40
   H+ + ADP + Phosphoenolpyruvate → Pyruvate + ATP  (cytosol)
   Genes: BPNJPA_08920

3. 2-dehydro-3-deoxy-D-galactonate-6-phosphate D-glyceraldehyde-3-phosphate-lyase (pyruvate-forming) (rxn00783_c0), EC 4.1.2.55, 4.1.2.14
   2-Dehydro-3-deoxy-D-galactonate 6-phosphate ⇌ Pyruvate + Glyceraldehyde3-phosphate  (cytosol)
   Genes: BPNJPA_12335

4. 2-dehydro-3-deoxy-D-gluconate-6-phosphate D-glyceraldehyde-3-phosphate-lyase (rxn03884_c0), EC 4.1.2.55, 4.1.2.14
   2-Keto-3-deoxy-6-phosphogluconate ⇌ Pyruvate + Glyceraldehyde3-phosphate  (cytosol)
   Genes: BPNJPA_12335

5. D-4-Hydroxy-2-oxoglutarate glyoxylate-lyase (rxn15044_c0), EC 4.1.1.112, 4.1.1.3, 7.2.4.2
   (2R)-2-hydroxy-4-oxopentanedioate ⇌ Pyruvate + Glyoxalate  (cytosol)
   Genes: BPNJPA_07125 and BPNJPA_07130

6. GTP:pyruvate 2-O-phosphotransferase (rxn00304_c0), EC 2.7.1.40
   H+ + Phosphoenolpyruvate + GDP → Pyruvate + GTP  (cytosol)
   Genes: BPNJPA_08920

7. CTP:pyruvate 2-O-phosphotransferase (rxn00411_c0), EC 2.7.1.40
   H+ + Phosphoenolpyruvate + CDP → Pyruvate + CTP  (cytosol)
   Genes: BPNJPA_08920

8. UTP:pyruvate 2-O-phosphotransferase (rxn00460_c0), EC 2.7.1.40
   H+ + UDP + Phosphoenolpyruvate → Pyruvate + UTP  (cytosol)
   Genes: BPNJPA_08920

9. ITP:pyruvate 2-O-phosphotransferase (rxn00517_c0), EC 2.7.1.40
   H+ + Phosphoenolpyruvate + IDP → Pyruvate + ITP  (cytosol)
   Genes: BPNJPA_08920

10. dATP:pyruvate 2-O-phosphotransferase (rxn00840_c0), EC 2.7.1.40
   H+ + Phosphoenolpyruvate + dADP → Pyruvate + dATP  (cytosol)
   Genes: BPNJPA_08920

11. dGTP:pyruvate 2-O-phosphotransferase (rxn01354_c0), EC 2.7.1.40
   H+ + Phosphoenolpyruvate + dGDP → Pyruvate + dGTP  (cytosol)
   Genes: BPNJPA_08920

12. NTP:pyruvate O2-phosphotransferase (rxn01667_c0), EC 2.7.1.40
   H+ + Phosphoenolpyruvate + NDP → Pyruvate + NTP  (cytosol)
   Genes: BPNJPA_08920

13. 2-Phospho-D-glycerate 2,3-phosphomutase (rxn01106_c0), EC 5.4.2.12
   2-Phospho-D-glycerate ⇌ 3-Phosphoglycerate  (cytosol)
   Genes: BPNJPA_06155

14. D-Glucono-1,5-lactone lactonohydrolase (rxn01107_c0), EC 3.1.1.17
   H2O + Gluconolactone → H+ + GLCN  (cytosol)

15. D-gluconate hydro-lyase (2-dehydro-3-deoxy-D-gluconate-forming) (rxn01121_c0), EC 4.2.1.140, 4.2.1.39
   GLCN → H2O + 2-keto-3-deoxygluconate  (cytosol)
   Genes: BPNJPA_06200 or BPNJPA_09130

16. ATP:2-dehydro-3-deoxy-D-gluconate 6-phosphotransferase (rxn01123_c0), EC 2.7.1.178, 2.7.1.45
   ATP + 2-keto-3-deoxygluconate → H+ + ADP + 2-Keto-3-deoxy-6-phosphogluconate  (cytosol)
   Genes: BPNJPA_12330 or BPNJPA_14300

17. ATP:2-dehydro-3-deoxy-D-gluconate 6-phosphotransferase (rxn15220_c0), EC 2.7.1.178, 2.7.1.45
   ATP + 2-keto-3-deoxygluconate → H+ + ADP + 2-Dehydro-3-deoxy-D-galactonate 6-phosphate  (cytosol)
   Genes: BPNJPA_12330 or BPNJPA_14300

18. L-Arabinono-1,5-lactone lactonohydrolase (rxn01829_c0), EC 3.1.1.17
   H2O + L-Arabinono-1,5-lactone → H+ + L-Arabinonate  (cytosol)

19. L-Gulono-1,4-lactone lactonohydrolase (rxn02100_c0), EC 3.1.1.17
   H2O + L-Gulonolactone ⇌ H+ + Gulonate  (cytosol)

20. epsilon-Caprolactone lactonohydrolase (rxn02663_c0), EC 3.1.1.17
   H2O + 2-Oxepanone → H+ + 6-Hydroxyhexanoate  (cytosol)

21. 3-Phospho-D-erythronate hydro-lyase (rxn02936_c0), EC 4.2.1.11
   3-Phospho-D-erythronate ⇌ H2O + Phosphoenol-4-deoxy-3-tetrulosonate  (cytosol)
   Genes: BPNJPA_06610 or BPNJPA_13120

22. L-Dehydroascorbate lactonohydrolase (rxn03275_c0), EC 3.1.1.17
   H2O + Dehydroascorbate → 2,3-Dioxo-L-gulonate  (cytosol)